iCHO2441 (HamedRst/GEM-engine): Ascorbate and aldarate metabolism
Organism: an organism or community that the file does not name
14 reactions and 18 genes.
The model file names no subsystems; reactions are grouped by the subsystem or pathway that their identifiers have in BiGG, VMH, KEGG or MetaCyc, so a group may be only a fragment of its pathway.

1. D-Glucuronolactone:NAD+ oxidoreductase, mitochondrial, EC 1.2.1.3
   2 H2O + NAD(1-) + D-glucurono-6,3-lactone -> 3 H+ + NADH(2-) + D-glucarate(2-); (2R,3S,4S,5S)-2,3,4,5-tetrahydroxyhexanedioate  (mitochondrion)
   Genes: 100765516 or 100764994 or 100772225

2. gluconolactonase, endoplasmic reticulum, EC 3.1.1.17, 3.1.1.25
   H+ + L-gulonate <-> H2O + L-gulono-1,4-lactone  (endoplasmic reticulum)
   Genes: 100752401

3. gulonolactone oxidase, endoplasmic reticulum, EC 1.1.3.8
   O2 + L-gulono-1,4-lactone -> H+ + L-ascorbate + Hydrogen peroxide  (endoplasmic reticulum)
   Genes: 100760306

4. uronolactonase, endoplasmic reticulum, EC 3.1.1.19
   H+ + D-glucuronate <-> H2O + D-glucurono-6,3-lactone  (endoplasmic reticulum)

5. ascorbic acid oxidase
   2 H+ + L-ascorbate + 2 superoxide -> 2 Hydrogen peroxide + dehydroascorbic acid  (cytosol)

6. L-Dehydroascorbate lactonohydrolase, EC 3.1.1.17
   H2O + dehydroascorbic acid -> (4R,5S)-4,5,6-trihydroxy-2,3-dioxohexanoate  (cytosol)
   Genes: 100752401

7. 2,3-dioxo-L-gulonate decarboxylase (L-lyxonate-forming), EC 4.1.1.-
   H2O + (4R,5S)-4,5,6-trihydroxy-2,3-dioxohexanoate -> CO2 + L-lyxonate  (cytosol)

8. 2,3-dioxo-L-gulonate decarboxylase (L-xylonate-forming), EC 4.1.1.-
   H2O + (4R,5S)-4,5,6-trihydroxy-2,3-dioxohexanoate -> CO2 + L-xylonate  (cytosol)

9. 2,3-dioxo-L-gulonate:hydrogen peroxide oxireductase
   Hydrogen peroxide + (4R,5S)-4,5,6-trihydroxy-2,3-dioxohexanoate -> 2 H+ + oxalate(2-) + L-threonate  (cytosol)

10. 2,3-dioxo-L-gulonate:hydrogen peroxide oxireductase
   H2O + (4R,5S)-4,5,6-trihydroxy-2,3-dioxohexanoate -> H+ + oxalate(2-) + L-erythrulose  (cytosol)

11. dehydroascorbate reductase
   H+ + NADPH(-4) + dehydroascorbic acid -> NADP(-3) + L-ascorbate  (cytosol)
   Genes: 100757688 or 100766426 or 100758427

12. glucuronolactone reductase, EC 1.1.1.20
   NADP(-3) + L-gulono-1,4-lactone <-> H+ + NADPH(-4) + D-glucurono-6,3-lactone  (cytosol)

13. D-Glucuronolactone:NAD+ oxidoreductase, EC 1.2.1.3
   2 H2O + NAD(1-) + D-glucurono-6,3-lactone -> 3 H+ + NADH(2-) + D-glucarate(2-); (2R,3S,4S,5S)-2,3,4,5-tetrahydroxyhexanedioate  (cytosol)
   Genes: 100768227 or 100755596 or 100761706 or 100768654 or 100757658 or 100757371 or 100768367 or 100758951 or 100763332 or 100772304

14. Glutathione dehydrogenase (dehydroascorbate reductase), EC 1.8.5.1
   dehydroascorbic acid + 2 Reduced glutathione -> L-ascorbate + Oxidized glutathione  (cytosol)
   Genes: 100757688 or 100766426 or 100758427